Organism: Homo sapiens
Category: Metabolic

Summary:
A triglyceride (TG, triacylglycerol, TAG, or triacylglyceride) is an ester derived from glycerol and three fatty acids. Triglycerides are the main constituents of body fat in humans and other animals, as well as vegetable fat. They are also present in the blood to enable the bidirectional transference of adipose fat and blood glucose from the liver, and are a major component of human skin oils. (Wikipedia) De novo biosynthesis of triglycerides is also known as the phosphatidic acid pathway, and it is mainly associated with the liver and adipose tissue. All membrane-localized enzymes are coloured dark green in the image. First, dihydroxyacetone phosphate (or glycerone phosphate) from glycolysis is used by the cytosolic enzyme glycerol-3-phosphate dehydrogenase [NAD(+)] to synthesize sn-glycerol 3-phosphate. Second, the mitochondrial outer membrane enzyme glycerol-3-phosphate acyltransferase esterifies an acyl-group to the sn-1 position of sn-glycerol 3-phosphate to form 1-acyl-sn-glycerol 3-phosphate (lysophosphatidic acid or LPA). The next three steps are localized to the endoplasmic reticulum membrane. The enzyme 1-acyl-sn-glycerol-3-phosphate acyltransferase converts LPA into phosphatidic acid (1,2-diacyl-sn-glycerol 3-phosphate) by esterifying an acyl-group to the sn-2 position of the glycerol backbone. Next, magnesium-dependent phosphatidate phosphatase catalyzes the conversion of phosphatidic acid into diacylglycerol. Last, the enzyme diacylglycerol O-acyltransferase synthesizes triacylglycerol from diacylglycerol and a fatty acyl-CoA.

Reactions and transport:
1. NADH + Dihydroxyacetone phosphate + Hydrogen Ion => NAD + Glycerol 3-phosphate; enzyme: Glycerol-3-phosphate dehydrogenase [NAD(+)], cytoplasmic (GPD1)
2. Docosanoyl-CoA + Glycerol 3-phosphate => Coenzyme A + LPA(22:0/0:0); enzyme: Glycerol-3-phosphate acyltransferase 1, mitochondrial (GPAM)
3. Isodocosanoyl-CoA + LPA(22:0/0:0) => Coenzyme A + PA(22:0/i-22:0); enzyme: 1-acyl-sn-glycerol-3-phosphate acyltransferase alpha (AGPAT1)
4. Water + PA(22:0/i-22:0) => Phosphate + DG(22:0/i-22:0/0:0); enzyme: Phosphatidate phosphatase LPIN1 (LPIN1)
5. Isotridecanoyl-CoA + DG(22:0/i-22:0/0:0) => TG(22:0/i-22:0/i-13:0) + Coenzyme A; enzyme: Diacylglycerol O-acyltransferase 1 (DGAT1)

Linked pathways:
Glycolysis via Dihydroxyacetone phosphate

Proteins:
Glycerol-3-phosphate acyltransferase 1, mitochondrial (GPAM, Q9HCL2); Glycerol-3-phosphate dehydrogenase [NAD(+)], cytoplasmic (GPD1, P21695); 1-acyl-sn-glycerol-3-phosphate acyltransferase alpha (AGPAT1, Q99943); Diacylglycerol O-acyltransferase 1 (DGAT1, O75907); Phosphatidate phosphatase LPIN1 (LPIN1, Q14693)

Metabolites:
Coenzyme A; DG(22:0/i-22:0/0:0); Dihydroxyacetone phosphate; Docosanoyl-CoA; Glycerol 3-phosphate; Hydrogen Ion; Isodocosanoyl-CoA; Isotridecanoyl-CoA; LPA(22:0/0:0); NAD; NADH; PA(22:0/i-22:0); Phosphate; TG(22:0/i-22:0/i-13:0); Water

References:
PMID 18238778, PMID 21873652, PMID 16214399, PMID 8944226, PMID 24549054, PMID 7772607, PMID 14702039, PMID 17974005

Pathway: De Novo Triacylglycerol Biosynthesis TG(22:0/i-22:0/i-13:0) (SMP0036787, PW037689)